Path2Models BMID000000142638: Pentose phosphate pathway
Organism: Mycobacterium tuberculosis (strain CCDC5079)
19 reactions and 18 genes.
The model assigns no subsystems; reactions are grouped by the KEGG pathway of their KEGG reaction, so a group may be only a fragment of its pathway. Arrows are two-way because the pipeline did not curate directions.

1. D-fructose-1,6-bisphosphate D-glyceraldehyde-3-phosphate-lyase (glycerone-phosphate-forming) (MNXR2184_i), EC 4.1.2.13
   D-fructofuranose 1,6-bisphosphate(4-) <-> D-glyceraldehyde 3-phosphate + glycerone phosphate  (intracellular)
   Genes: CCDC5079_0339

2. 2-deoxy-D-ribose-5-phosphate acetaldehyde-lyase (D-glyceraldehyde-3-phosphate-forming) (MNXR1794_i), EC 4.1.2.4
   D-glyceraldehyde 3-phosphate + acetaldehyde <-> 2-deoxy-D-ribofuranose 5-phosphate(2-)  (intracellular)
   Genes: CCDC5079_0447

3. R02750 (MNXR34453_i), EC 2.7.1.15
   H(+) + 2-deoxy-D-ribofuranose 5-phosphate(2-) + ADP <-> ATP + Deoxyribose  (intracellular)
   Genes: CCDC5079_2251

4. Sedoheptulose-7-phosphate:D-glyceraldehyde-3-phosphate glycolaldehyde transferase (MNXR56324_i), EC 2.2.1.1
   sedoheptulose 7-phosphate(2-) + D-glyceraldehyde 3-phosphate <-> D-xylulose 5-phosphate(2-) + D-ribose 5-phosphate  (intracellular)
   Genes: CCDC5079_1346

5. ATP:D-ribose-5-phosphate diphosphotransferase (MNXR55861_i), EC 2.7.6.1
   H(+) + AMP + 5-phosphoribosyl diphosphate <-> ATP + D-ribose 5-phosphate  (intracellular)
   Genes: CCDC5079_0940

6. ATP:D-ribose 5-phosphotransferase (MNXR57089_i), EC 2.7.1.15
   H(+) + ADP + D-ribose 5-phosphate <-> ATP + beta-D-ribose  (intracellular)
   Genes: CCDC5079_2251

7. D-ribose-5-phosphate aldose-ketose-isomerase (MNXR55894_i), EC 5.3.1.20, 5.3.1.6
   D-ribulose 5-phosphate(2-) <-> D-ribose 5-phosphate  (intracellular)
   Genes: CCDC5079_2275

8. D-Ribose 1,5-phosphomutase (MNXR55844_i), EC 5.4.2.2, 5.4.2.7
   alpha-D-ribose 1-phosphate(2-) <-> D-ribose 5-phosphate  (intracellular)
   Genes: CCDC5079_2824

9. D-Ribulose-5-phosphate 3-epimerase (MNXR4653_i), EC 5.1.3.1
   D-xylulose 5-phosphate(2-) <-> D-ribulose 5-phosphate(2-)  (intracellular)
   Genes: CCDC5079_1307

10. 6-phospho-D-gluconate:NADP+ 2-oxidoreductase (decarboxylating) (MNXR2793_i), EC 1.1.1.-, 1.1.1.44
   CO(2) + D-ribulose 5-phosphate(2-) + NADPH <-> 6-phosphonatooxy-D-gluconate + NADP(+)  (intracellular)
   Genes: CCDC5079_1034 or CCDC5079_1701

11. 6-Phospho-D-glucono-1,5-lactone lactonohydrolase (MNXR4190_i), EC 3.1.1.31
   H2O + 6-O-phosphono-D-glucono-1,5-lactone <-> H(+) + 6-phosphonatooxy-D-gluconate  (intracellular)
   Genes: CCDC5079_1342

12. D-glucose-6-phosphate:NADP+ 1-oxidoreductase (MNXR2456_i), EC 1.1.1.49
   H(+) + 6-O-phosphono-D-glucono-1,5-lactone + NADPH <-> NADP(+) + beta-D-glucose 6-phosphate(2-)  (intracellular)
   Genes: CCDC5079_1033 or CCDC5079_1344

13. alpha-D-Glucose 6-phosphate ketol-isomerase (MNXR6501_i), EC 5.1.3.15, 5.3.1.9
   alpha-D-glucose 6-phosphate(2-) <-> beta-D-glucose 6-phosphate(2-)  (intracellular)
   Genes: CCDC5079_0874

14. D-Fructose 6-phosphate:D-glyceraldehyde-3-phosphate glycolaldehyde transferase (MNXR35646_i), EC 2.2.1.1
   D-xylulose 5-phosphate(2-) + D-erythrose 4-phosphate(2-) <-> D-glyceraldehyde 3-phosphate + beta-D-fructofuranose 6-phosphate(2-)  (intracellular)
   Genes: CCDC5079_1346

15. sedoheptulose-7-phosphate:D-glyceraldehyde-3-phosphate glyceronetransferase (MNXR35645_i), EC 2.2.1.2
   D-erythrose 4-phosphate(2-) + beta-D-fructofuranose 6-phosphate(2-) <-> sedoheptulose 7-phosphate(2-) + D-glyceraldehyde 3-phosphate  (intracellular)
   Genes: CCDC5079_1345

16. ATP:D-fructose-6-phosphate 1-phosphotransferase (MNXR39694_i), EC 2.7.1.11
   H(+) + D-fructofuranose 1,6-bisphosphate(4-) + ADP <-> ATP + beta-D-fructofuranose 6-phosphate(2-)  (intracellular)
   Genes: CCDC5079_1877 or CCDC5079_2765 or CCDC5079_1016

17. D-Fructose-1,6-bisphosphate 1-phosphohydrolase (MNXR39683_i), EC 3.1.3.11
   H2O + D-fructofuranose 1,6-bisphosphate(4-) <-> beta-D-fructofuranose 6-phosphate(2-) + phosphate  (intracellular)
   Genes: CCDC5079_1016 or CCDC5079_1877 or CCDC5079_2765

18. alpha-D-Glucose 6-phosphate ketol-isomerase (MNXR35757_i), EC 5.3.1.9
   beta-D-fructofuranose 6-phosphate(2-) <-> alpha-D-glucose 6-phosphate(2-)  (intracellular)
   Genes: CCDC5079_0874

19. ADP:D-fructose-6-phosphate 1-phosphotransferase (MNXR39702_i), EC 2.7.1.146
   H(+) + AMP + D-fructofuranose 1,6-bisphosphate(4-) <-> ADP + beta-D-fructofuranose 6-phosphate(2-)  (intracellular)
   Genes: CCDC5079_1016 or CCDC5079_1877 or CCDC5079_2765

Genes: CCDC5079_0339, CCDC5079_1877, CCDC5079_2765, CCDC5079_1016, CCDC5079_0874, CCDC5079_2251, CCDC5079_0447, CCDC5079_0940, CCDC5079_1346, CCDC5079_2275, CCDC5079_1307, CCDC5079_1034, CCDC5079_1701, CCDC5079_1342, CCDC5079_1033, CCDC5079_1344, CCDC5079_1345, CCDC5079_2824